One subsystem of AGORA 1.03 Burkholderia cepacia GG4, a genome-scale metabolic model of Burkholderia cepacia GG4: 12 reactions and 12 genes.

- N6-(1,2-Dicarboxyethyl)-AMP ⇌ AMP + Fumarate in the cytosol. adenylsuccinate lyase (EC 4.3.2.2), encoded by 1009846.3.peg.2981.
- (S)-2-[5-Amino-1-(5-phospho-D-ribosyl)imidazole-4-carboxamido]succinate ⇌ 5-Amino-1-(5-Phospho-D-ribosyl)imidazole-4-carboxamide + Fumarate in the cytosol. adenylosuccinate lyase (EC 4.3.2.2), encoded by 1009846.3.peg.2981.
- 10-Formyltetrahydrofolate + 5-Amino-1-(5-Phospho-D-ribosyl)imidazole-4-carboxamide ⇌ 5-Formamido-1-(5-phospho-D-ribosyl)imidazole-4-carboxamide + 5,6,7,8-Tetrahydrofolate in the cytosol. Phosphoribosylaminoimidazolecarboxamide Formyltransferase (EC 2.1.2.3), encoded by 1009846.3.peg.2954.
- H2O + IMP ⇌ 5-Formamido-1-(5-phospho-D-ribosyl)imidazole-4-carboxamide in the cytosol. IMP Cyclohydrolase (EC 2.1.2.3, 3.5.4.10), encoded by 1009846.3.peg.2954.
- L-glutamine + H2O + 5-Phospho-alpha-D-ribose 1-diphosphate → L-glutamate(1-) + Diphosphate + 5-Phospho-beta-D-ribosylamine in the cytosol. Glutamine Phosphoribosyldiphosphate Amidotransferase (EC 2.4.2.14), encoded by 1009846.3.peg.4989.
- ATP + Glycine + 5-Phospho-beta-D-ribosylamine → ADP + N1-(5-Phospho-D-ribosyl)glycinamide + H+ + phosphate in the cytosol. phosphoribosylglycinamide synthetase, encoded by 1009846.3.peg.1179.
- 10-Formyltetrahydrofolate + N1-(5-Phospho-D-ribosyl)glycinamide → N2-Formyl-N1-(5-phospho-D-ribosyl)glycinamide + H+ + 5,6,7,8-Tetrahydrofolate in the cytosol. phosphoribosylglycinamide formyltransferase, irreversible, encoded by 1009846.3.peg.1150 or 1009846.3.peg.973.
- ATP + N2-Formyl-N1-(5-phospho-D-ribosyl)glycinamide + L-glutamine + H2O → ADP + 2-(Formamido)-N1-(5-phospho-D-ribosyl)acetamidine + L-glutamate(1-) + H+ + phosphate in the cytosol. Phosphoribosylformylglycinamidine Synthase (EC 6.3.5.3), encoded by 1009846.3.peg.1582.
- ATP + 2-(Formamido)-N1-(5-phospho-D-ribosyl)acetamidine → ADP + 5-amino-1-(5-phospho-D-ribosyl)imidazole + 2 H+ + phosphate in the cytosol. phosphoribosylaminoimidazole synthase (EC 6.3.3.1), encoded by 1009846.3.peg.2882.
- 5-amino-1-(5-phospho-D-ribosyl)imidazole + ATP + Bicarbonate → 5-amino-1-(5-phospho-D-ribosyl)imidazole-4-carboxylate + ADP + H+ + phosphate in the cytosol. Phosphoribosylaminoimidazole carboxylase, encoded by 1009846.3.peg.854 or 1009846.3.peg.855.
- 5-amino-1-(5-phospho-D-ribosyl)imidazole-4-carboxylate + L-aspartate(1-) + ATP → (S)-2-[5-Amino-1-(5-phospho-D-ribosyl)imidazole-4-carboxamido]succinate + ADP + H+ + phosphate in the cytosol. phosphoribosylaminoimidazolesuccinocarboxamide synthase (EC 6.3.2.6), encoded by 1009846.3.peg.853.
- ATP + Formate + N1-(5-Phospho-D-ribosyl)glycinamide → ADP + N2-Formyl-N1-(5-phospho-D-ribosyl)glycinamide + H+ + phosphate in the cytosol. GAR transformylase-T (EC 2.1.2, 2.1.2.-), encoded by g.23290.CDS.1452.

Genes: 1009846.3.peg.2981, 1009846.3.peg.2954, 1009846.3.peg.854, 1009846.3.peg.855, 1009846.3.peg.1150, 1009846.3.peg.973, g.23290.CDS.1452, 1009846.3.peg.4989, 1009846.3.peg.1179, 1009846.3.peg.2882, 1009846.3.peg.853, 1009846.3.peg.1582

Subsystem: Purine synthesis